Sphingolipid metabolism - Methylocystis sp. SB2
KEGG pathway mesz00600
Organism: Methylocystis sp. SB2 (Prokaryotes > Bacteria > Alphaproteobacteria > Methylocystis)
Genes are placed on KEGG's reference pathway by orthology. The organism may not use every step.
Only part of this genome's gene assignments is listed here.
Class: Metabolism > Lipid metabolism

## Reactions
N-Acylsphingosine => Glucosylceramide. UDP-glucose + N-Acylsphingosine <=> UDP + Glucosylceramide (R01497, EC 2.4.1.80). Catalysed by ceramide glucosyltransferase: LNB28_12600.
